A KEGG organism pathway
Organism: Salmonella enterica subsp. enterica serovar Bovismorbificans (Prokaryotes > Bacteria > Enterobacteria > Salmonella)
Projected from a reference pathway through KEGG orthologs, so not all of it need apply to this organism.

## Genes
  rpoB (BN855_42200): DNA-directed RNA polymerase, beta subunit [K03043; EC 2.7.7.6]
  BN855_42210: hypothetical protein [K03046; EC 2.7.7.6]
  BN855_34920: DNA-directed RNA polymerase alpha chain [K03040; EC 2.7.7.6]
  rpoZ (BN855_38360): DNA-directed RNA polymerase omega chain [K03060; EC 2.7.7.6]

Name of this pathway: RNA polymerase - Salmonella enterica subsp. enterica serovar Bovismorbificans
KEGG pathway senb03020
Class: Genetic Information Processing > Transcription
